Organism: Saccharomyces cerevisiae
Category: Metabolic

## Description
The biosynthesis of cardiolipin (CL) begins in the endoplasmic reticulum. Glycerone phosphate interacts with an NADPH resulting in the release of NADP and glycerol 3-phosphate. Glycerol 3-phosphate reacts with glycerol-3-phosphate O-acyltransferase resulting in the release of 1-acyl-sn-glycerol 3-phosphate (lysophosphatidic acid or LysoPA). The resulting compound reacts with an acyl-CoA via lysophosphatidate acyltransferase, resulting in the release of a phosphatidic acid (PA or 1,2-diacyl-sn-glycerol 3-phosphate). Phosphatidic acid is transported to the mitochondrial outer membrane. Once in, it gets transported into the mitochondrial inner membrane. The phosphatidic acid reacts with cytidine triphosphate through a phosphatidate cytidyltransferase resulting in the release of a CDP-diacylglycerol (CDP-DG). The resulting compound reacts with a glycerol 3-phosphate through a CDP-diacylglycerol-glycerol-3-phosphate 3-phosphatidyltransferase resulting in the release of cytidine monophosphate and phosphatidylglycerophosphate (PGP). PGP reacts with phosphatidylglycerophosphatase GEP4 resulting in the release of phosphatidylglycerol (PG). PG reacts with a CDP-DG through a cardiolipin synthase resulting in the release of CL and cytidine monophosphate. Cardiolipin remodelling begins with the removal of an acyl chain to form 1-monolysocardiolipin (1-MLCL) via the lipase Cld1p. This is followed by the enzyme Taz1p transferring an acyl chain from a phospholipid (e.g. phosphatidylcholine) to reform cardiolipin.

## Steps
1. Hydrogen Ion + Glycerone phosphate + NADPH => NADP + Glycerol 3-phosphate
2. (2E)-Hexadecenoyl-CoA + Glycerol 3-phosphate => Coenzyme A + 1-palmitoylglycerol 3-phosphate; catalyst: Glycerol-3-phosphate O-acyltransferase (GPT2, SCT1)
3. Palmityl-CoA + 1-palmitoylglycerol 3-phosphate => Coenzyme A + PA(12:0/12:0); catalyst: oleoyl-CoA: lysophosphatidate acyltransferase (LOA1, ALE1, TGL4, SLC1, TGL5)
4. Transport: PA(12:0/12:0) [Endoplasmic Reticulum] => PA(12:0/12:0) [Mitochondrial Outer Membrane]; transporter: ERMES COMPLEX (MMM1, MDM12, MDM10, MDM34)
5. Transport: PA(12:0/12:0) [Mitochondrial Outer Membrane] => PA(12:0/12:0) [Inner Membrane]; transporter: Ups1/Mdm35p heterodimer (UPS1, MDM35)
6. Cytidine triphosphate + Hydrogen Ion + PA(12:0/12:0) => CDP-DG(12:0/12:0) + Pyrophosphate; catalyst: Phosphatidate cytidylyltransferase (CDS1, TAM41); EC 2.7.7.41
7. CDP-DG(12:0/12:0) + Glycerol 3-phosphate => Cytidine monophosphate + PGP(12:0/12:0) + Hydrogen Ion; catalyst: CDP-diacylglycerol--glycerol-3-phosphate 3-phosphatidyltransferase (PGS1); EC 2.7.8.5
8. Water + PGP(12:0/12:0) => PG(12:0/12:0) + Phosphate; catalyst: Phosphatidylglycerophosphatase GEP4, mitochondrial (GEP4); EC 3.1.3.27
9. PG(12:0/12:0) + CDP-DG(16:1(11Z)/28:1(9Z)) => Cytidine monophosphate + Hydrogen Ion + CL(12:0/12:0/16:1(11Z)/28:1(9Z)); catalyst: Cardiolipin synthase (CMP-forming) (CRD1); EC 2.7.8.41
10. CL(12:0/12:0/16:1(11Z)/28:1(9Z)) => CL(12:0/12:0/16:1(11Z)/28:1(9Z)) (the change is not specified)
11. CL(12:0/12:0/16:1(11Z)/28:1(9Z)) => 1-MLCL(0:0/16:0/16:0/16:0); catalyst: lipase Cldp1 (CENPK1137D_3078)
12. 1-MLCL(0:0/16:0/16:0/16:0) => 2-MLCL(16:0/16:0/16:0/0:0)
13. 2-MLCL(16:0/16:0/16:0/0:0) => 2-MLCL(16:0/16:0/16:0/0:0) (the change is not specified)
14. 2-MLCL(16:0/16:0/16:0/0:0) => CL(12:0/12:0/16:1(11Z)/28:1(9Z)); catalyst: transacylase Taz1p (CENPK1137D_1833)

## Proteins
Glycerol-3-phosphate O-acyltransferase 2 (GPT2, P36148); Glycerol-3-phosphate O-acyltransferase 1 (SCT1, P32784); acyl-CoA:lyso-phospholipid acyltransferase (ALE1, Q08548); Probable 1-acyl-sn-glycerol-3-phosphate acyltransferase (SLC1, P33333); Lipase 4 (TGL4, P36165); Lysophosphatidic acid:oleoyl-CoA acyltransferase 1 (LOA1, Q06508); Lipase 5 (TGL5, Q12043); CDP-diacylglycerol--glycerol-3-phosphate 3-phosphatidyltransferase (PGS1, P25578); Phosphatidate cytidylyltransferase, mitochondrial (TAM41, P53230); Phosphatidylglycerophosphatase GEP4, mitochondrial (GEP4, P38812); Protein UPS1, mitochondrial (UPS1, Q05776); Mitochondrial distribution and morphology protein 34 (MDM34, P53083); Phosphatidate cytidylyltransferase (CDS1, P38221); Mitochondrial distribution and morphology protein 35 (MDM35, O60200); Maintenance of mitochondrial morphology protein 1 (MMM1, P41800); Mitochondrial distribution and morphology protein 10 (MDM10, P18409); Mitochondrial distribution and morphology protein 12 (MDM12, Q92328); Cardiolipin synthase (CMP-forming) (CRD1, Q07560); lipase Cldp1 (CENPK1137D_3078, N1P9W4); transacylase Taz1p (CENPK1137D_1833, N1NWI7)

## Metabolites
(2E)-Hexadecenoyl-CoA; 1-MLCL(0:0/16:0/16:0/16:0); 1-palmitoylglycerol 3-phosphate; 2-MLCL(16:0/16:0/16:0/0:0); CDP-DG(12:0/12:0); CDP-DG(16:1(11Z)/28:1(9Z)); CL(12:0/12:0/16:1(11Z)/28:1(9Z)); Coenzyme A; Cytidine monophosphate; Cytidine triphosphate; Glycerol 3-phosphate; Glycerone phosphate; Hydrogen Ion; NADP; NADPH; PA(12:0/12:0); PG(12:0/12:0); PGP(12:0/12:0); Palmityl-CoA; Phosphate; Pyrophosphate; Water

Pathway: Cardiolipin Biosynthesis CL(12:0/12:0/16:1(11Z)/28:1(9Z)) (SMP0005186, PW005984)